A KEGG organism pathway
Organism: Candidatus Erwinia haradaeae (Prokaryotes > Bacteria > Enterobacteria > Erwinia) (part 3 of 4)
The steps and any description are KEGG's general ones. This genome's genes are matched to them by orthology.

## Reaction sequence 40 (genes listed for only part of it)
2) Geranyl diphosphate + Isopentenyl diphosphate <=> trans,trans-Farnesyl diphosphate. Geranyl diphosphate + Isopentenyl diphosphate <=> Diphosphate + trans,trans-Farnesyl diphosphate (R02003, EC 2.5.1.10). Catalysed by farnesyl diphosphate synthase: ispA.
3) trans,trans-Farnesyl diphosphate + Isopentenyl diphosphate <=> Geranylgeranyl diphosphate. Reaction R02061. No gene is listed for this step.

## Reaction sequence 41 (genes listed for only part of it)
1) L-Arginine <=> Agmatine. Reaction R00566. No gene is listed for this step.
2) Agmatine <=> Putrescine. Reaction R01157. No gene is listed for this step.
3) New starting compound: S-Adenosyl-L-methionine <=> S-Adenosylmethioninamine. S-Adenosyl-L-methionine + H+ <=> S-Adenosylmethioninamine + CO2 (R00178, EC 4.1.1.50). Catalysed by S-adenosylmethionine decarboxylase: speD (ERCIPSTX3056_493).
4) S-Adenosylmethioninamine + Putrescine <=> Spermidine. S-Adenosylmethioninamine + Putrescine <=> 5'-Methylthioadenosine + Spermidine (R01920, EC 2.5.1.16). Catalysed by spermidine synthase: speE (ERCIPSTX3056_492).

## Reaction sequence 42 (genes listed for only part of it)
1) alpha-D-Glucose <=> alpha-D-Glucose 6-phosphate. Reaction R01786 or R02189. No gene is listed for this step.
2) alpha-D-Glucose 6-phosphate <=> D-Glucose 1-phosphate. D-Glucose 1-phosphate <=> alpha-D-Glucose 6-phosphate (R00959, EC 5.4.2.2). Catalysed by phosphoglucomutase: pgm (ERCIPSTX3056_170).
3) D-Glucose 1-phosphate <=> UDP-glucose. UTP + D-Glucose 1-phosphate <=> Diphosphate + UDP-glucose (R00289, EC 2.7.7.9). Catalysed by UTP--glucose-1-phosphate uridylyltransferase: galU (ERCIPSTX3056_172).

## Reaction sequence 43 (genes listed for only part of it)
1) Sedoheptulose 7-phosphate <=> D-glycero-alpha-D-manno-Heptose 7-phosphate (R09769, EC 5.3.1.28). Catalysed by D-sedoheptulose 7-phosphate isomerase: gmhA.
2) D-glycero-alpha-D-manno-Heptose 7-phosphate <=> D-glycero-alpha-D-manno-Heptose 1,7-bisphosphate. Reaction R09770. No gene is listed for this step.
3) D-glycero-alpha-D-manno-Heptose 1,7-bisphosphate <=> D-glycero-alpha-D-manno-Heptose 1-phosphate. D-glycero-alpha-D-manno-Heptose 1,7-bisphosphate + H2O <=> D-glycero-alpha-D-manno-Heptose 1-phosphate + Orthophosphate (R09771, EC 3.1.3.83). Catalysed by D-glycero-D-manno-heptose 1,7-bisphosphate phosphatase: gmhB.
4) D-glycero-alpha-D-manno-Heptose 1-phosphate <=> GDP-D-glycero-alpha-D-manno-heptose. Reaction R09772. No gene is listed for this step.

## Further reactions
* L-Methionine <=> S-Adenosyl-L-methionine. Orthophosphate + Diphosphate + S-Adenosyl-L-methionine <=> ATP + L-Methionine + H2O (R00177, EC 2.5.1.6). Catalysed by S-adenosylmethionine synthetase: metK (ERCIPSTX3056_597).
* 5'-Methylthioadenosine <=> 5-Methylthio-D-ribose. 5'-Methylthioadenosine + H2O <=> Adenine + 5-Methylthio-D-ribose (R01401, EC 3.2.2.9). Catalysed by adenosylhomocysteine nucleosidase: mtnN (ERCIPSTX3056_324).
* trans-Anhydromevalonate 5-phosphate <=> Isopentenyl phosphate. trans-Anhydromevalonate 5-phosphate <=> Isopentenyl phosphate + CO2 (R12895, EC 4.1.1.126). Catalysed by flavin prenyltransferase: ubiX.
* Glycine <=> Ammonia. Glycine + Tetrahydrofolate + NAD+ <=> 5,10-Methylenetetrahydrofolate + Ammonia + CO2 + NADH + H+ (R01221, EC 1.4.1.27). Catalysed by dihydrolipoyl dehydrogenase: lpdA.
* Demethylmenaquinol <=> Menaquinol. Demethylmenaquinol + S-Adenosyl-L-methionine <=> Menaquinol + S-Adenosyl-L-homocysteine (R09736, EC 2.1.1.163). Catalysed by demethylmenaquinone methyltransferase / 2-methoxy-6-polyprenyl-1,4-benzoquinol methylase: ubiE.
* Coproporphyrin III <=> Fe-coproporphyrin III. Fe-coproporphyrin III + 2 H+ <=> Coproporphyrin III + Fe2+ (R11329, EC 4.99.1.9). Catalysed by protoporphyrin/coproporphyrin ferrochelatase: hemH.
* (Z)-But-2-ene-1,2,3-tricarboxylate <=> (2S,3R)-3-Hydroxybutane-1,2,3-tricarboxylate. (2S,3R)-3-Hydroxybutane-1,2,3-tricarboxylate <=> (Z)-But-2-ene-1,2,3-tricarboxylate + H2O (R04425, EC 4.2.1.99). Catalysed by aconitate hydratase 2 / 2-methylisocitrate dehydratase: acnB.
* Oxaloacetate <=> L-Aspartate. L-Aspartate + 2-Oxoglutarate <=> Oxaloacetate + L-Glutamate (R00355, EC 2.6.1.1). Catalysed by aspartate aminotransferase: aspC (ERCIPSTX3056_100).
* Anthraniloyl-CoA <=> 2-Methylquinolin-4-ol. Anthraniloyl-CoA + 2 Malonyl-CoA <=> 2-Methylquinolin-4-ol + 3 CO2 + 3 CoA (R12049, EC 2.3.1.-). Catalysed by acyl carrier protein: acpP (ERCIPSTX3056_510).
* Shikimate <=> Shikimate 3-phosphate. ATP + Shikimate <=> ADP + Shikimate 3-phosphate (R02412, EC 2.7.1.71). Catalysed by shikimate kinase: aroK (ERCIPSTX3056_617).
* 2-Oxo-3-hydroxy-4-phosphobutanoate <=> O-Phospho-4-hydroxy-L-threonine. O-Phospho-4-hydroxy-L-threonine + 2-Oxoglutarate <=> 2-Oxo-3-hydroxy-4-phosphobutanoate + L-Glutamate (R05085, EC 2.6.1.52). Catalysed by phosphoserine aminotransferase: serC (ERCIPSTX3056_664).
* S-Adenosyl-L-homocysteine <=> S-Ribosyl-L-homocysteine. S-Adenosyl-L-homocysteine + H2O <=> S-Ribosyl-L-homocysteine + Adenine (R00194, EC 3.2.2.9). Catalysed by adenosylhomocysteine nucleosidase: mtnN.
* 7,8-Dihydroneopterin 3'-triphosphate <=> 6-Pyruvoyltetrahydropterin. 7,8-Dihydroneopterin 3'-triphosphate <=> 6-Pyruvoyltetrahydropterin + Triphosphate (R04286, EC 4.2.3.12). Catalysed by 6-pyruvoyltetrahydropterin/6-carboxytetrahydropterin synthase: queD.
* Ammonia <=> L-Glutamine. ATP + L-Glutamate + Ammonia <=> ADP + Orthophosphate + L-Glutamine (R00253, EC 6.3.1.2). Catalysed by glutamine synthetase: glnA (ERCIPSTX3056_461).
* (2R)-3-Sulfolactate <=> 3-Sulfopyruvate. (2R)-3-Sulfolactate + NAD+ <=> 3-Sulfopyruvate + NADH + H+ (R07136, EC 1.1.1.37). Catalysed by malate dehydrogenase: mdh.
* L-Tyrosine <=> 3-(4-Hydroxyphenyl)pyruvate. L-Tyrosine + 2-Oxoglutarate <=> 3-(4-Hydroxyphenyl)pyruvate + L-Glutamate (R00734, EC 2.6.1.1). Catalysed by aspartate aminotransferase: aspC.
* Reduced FMN <=> FMN. Reduced FMN + NAD+ <=> FMN + NADH + H+ (R05705, EC 1.5.1.41). Catalysed by NAD(P)H-flavin reductase: fre (ERCIPSTX3056_310).
* 8-Amino-7-(carboxyamino)nonanoate <=> Dethiobiotin. 8-Amino-7-(carboxyamino)nonanoate + ATP <=> Dethiobiotin + ADP + Orthophosphate (R12934, EC 6.3.3.3). Catalysed by dethiobiotin synthetase: bioD.
* 1D-myo-Inositol 3-phosphate <=> myo-Inositol. 1D-myo-Inositol 3-phosphate + H2O <=> myo-Inositol + Orthophosphate (R01187, EC 3.1.3.25). Catalysed by myo-inositol-1(or 4)-monophosphatase: suhB (ERCIPSTX3056_555).
* Dihydrolipoylprotein <=> Lipoylprotein. Dihydrolipoylprotein + NAD+ <=> Lipoylprotein + NADH + H+ (R03815, EC 1.8.1.4). Catalysed by dihydrolipoyl dehydrogenase: lpdA.
* sn-Glycerol 3-phosphate <=> 1-Acyl-sn-glycerol 3-phosphate. sn-Glycerol 3-phosphate + Acyl-CoA <=> 1-Acyl-sn-glycerol 3-phosphate + CoA (R00851, EC 2.3.1.15). Catalysed by glycerol-3-phosphate O-acyltransferase: plsB (ERCIPSTX3056_175).
* 1-Acyl-sn-glycerol 3-phosphate <=> Phosphatidate. Phosphatidate + CoA <=> 1-Acyl-sn-glycerol 3-phosphate + Acyl-CoA (R02241, EC 2.3.1.51). Catalysed by 1-acyl-sn-glycerol-3-phosphate acyltransferase: plsC (ERCIPSTX3056_496).
* 3-Phosphonooxypyruvate <=> O-Phospho-L-serine. O-Phospho-L-serine + 2-Oxoglutarate <=> 3-Phosphonooxypyruvate + L-Glutamate (R04173, EC 2.6.1.52). Catalysed by phosphoserine aminotransferase: serC.
* Phenylpyruvate <=> L-Phenylalanine. L-Phenylalanine + 2-Oxoglutarate <=> Phenylpyruvate + L-Glutamate (R00694, EC 2.6.1.1). Catalysed by aspartate aminotransferase: aspC.
* D-Glucose 1-phosphate <=> D-Glucose 6-phosphate (R08639, EC 5.4.2.2). Catalysed by phosphoglucomutase: pgm.
* Ubiquinone + NADH + H+ => Ubiquinol + NAD+. Ubiquinone + NADH + H+ + 4 H+ <=> Ubiquinol + NAD+ + 4 H+ (R11945, EC 7.1.1.2). Catalysed by NADH-quinone oxidoreductase subunit A: nuoA (ERCIPSTX3056_054); NADH-quinone oxidoreductase subunit B: nuoB (ERCIPSTX3056_055); NADH-quinone oxidoreductase subunit E: nuoE (ERCIPSTX3056_057); NADH-quinone oxidoreductase subunit F: nuoF (ERCIPSTX3056_058); NADH-quinone oxidoreductase subunit G: nuoG (ERCIPSTX3056_059); NADH-quinone oxidoreductase subunit H: nuoH (ERCIPSTX3056_060); NADH-quinone oxidoreductase subunit I: nuoI (ERCIPSTX3056_061); NADH-quinone oxidoreductase subunit J: nuoJ (ERCIPSTX3056_062); NADH-quinone oxidoreductase subunit K: nuoK (ERCIPSTX3056_063); NADH-quinone oxidoreductase subunit L: nuoL (ERCIPSTX3056_064); NADH-quinone oxidoreductase subunit M: nuoM (ERCIPSTX3056_065); NADH-quinone oxidoreductase subunit N: nuoN (ERCIPSTX3056_066); NADH-quinone oxidoreductase subunit C/D: nuoC (ERCIPSTX3056_056).
* D-Ribose 5-phosphate <=> 5-Phospho-alpha-D-ribose 1-diphosphate. ATP + D-Ribose 5-phosphate <=> AMP + 5-Phospho-alpha-D-ribose 1-diphosphate (R01049, EC 2.7.6.1). Catalysed by ribose-phosphate pyrophosphokinase: prs (ERCIPSTX3056_403).
* 2-Oxoadipate <=> Glutaryl-CoA. 2-Oxoadipate + CoA + NAD+ <=> Glutaryl-CoA + CO2 + NADH + H+ (R01933, EC 1.2.1.-). Catalysed by dihydrolipoyl dehydrogenase: lpdA; 2-oxoglutarate dehydrogenase E2 component (dihydrolipoamide succinyltransferase): sucB.
* Malonyl-[acyl-carrier protein] + Hexadecanoyl-[acp] <=> 3-Oxostearoyl-[acp]. Hexadecanoyl-[acp] + Malonyl-[acyl-carrier protein] <=> 3-Oxostearoyl-[acp] + Acyl-carrier protein + CO2 (R07762, EC 2.3.1.41). Catalysed by 3-oxoacyl-[acyl-carrier-protein] synthase I: fabB.
* 3-Oxostearoyl-[acp] <=> (3R)-3-Hydroxyoctadecanoyl-[acyl-carrier protein]. 3-Oxostearoyl-[acp] + NADPH + H+ <=> (3R)-3-Hydroxyoctadecanoyl-[acyl-carrier protein] + NADP+ (R07763, EC 1.1.1.100). Catalysed by 3-oxoacyl-[acyl-carrier protein] reductase: fabG.
* (3R)-3-Hydroxyoctadecanoyl-[acyl-carrier protein] <=> (2E)-Octadecenoyl-[acp]. (3R)-3-Hydroxyoctadecanoyl-[acyl-carrier protein] <=> (2E)-Octadecenoyl-[acp] + H2O (R07764, EC 2.3.1.-, 4.2.1.-). Catalysed by 3-hydroxyacyl-[acyl-carrier-protein] dehydratase: fabZ.
* CoA <=> Acyl-carrier protein. CoA + Apo-[acyl-carrier protein] <=> Adenosine 3',5'-bisphosphate + Acyl-carrier protein (R01625, EC 2.7.8.7). Catalysed by holo-[acyl-carrier protein] synthase: acpS (ERCIPSTX3056_444).
* Crotonoyl-CoA <=> Butanoyl-CoA. Butanoyl-CoA + NAD+ <=> Crotonoyl-CoA + NADH + H+ (R01171, EC 1.3.1.44). Catalysed by enoyl-[acyl-carrier protein] reductase / trans-2-enoyl-CoA reductase (NAD+): fabV.
* Propanoyl-CoA <=> Propanoyl phosphate. Propanoyl-CoA + Orthophosphate <=> Propanoyl phosphate + CoA (R00921, EC 2.3.1.8). Catalysed by phosphate acetyltransferase: pta.
* L-Glutamate <=> D-Glutamate (R00260, EC 5.1.1.3). Catalysed by glutamate racemase: murI (ERCIPSTX3056_586).
* (4R)-4-Hydroxy-2-oxoglutarate <=> L-erythro-4-Hydroxyglutamate. L-erythro-4-Hydroxyglutamate + 2-Oxoglutarate <=> (4R)-4-Hydroxy-2-oxoglutarate + L-Glutamate (R05052, EC 2.6.1.1). Catalysed by aspartate aminotransferase: aspC.
* Pyruvate <=> Acetyl-CoA. Pyruvate + CoA + NAD+ <=> Acetyl-CoA + CO2 + NADH + H+ (R00209, EC 1.2.1.104). Catalysed by pyruvate dehydrogenase E1 component: aceE (ERCIPSTX3056_308); dihydrolipoyl dehydrogenase: lpdA; pyruvate dehydrogenase E2 component (dihydrolipoyllysine-residue acetyltransferase): aceF (ERCIPSTX3056_307).
* L-Cysteate <=> 3-Sulfopyruvate. L-Cysteate + 2-Oxoglutarate <=> 3-Sulfopyruvate + L-Glutamate (R02433, EC 2.6.1.1). Catalysed by aspartate aminotransferase: aspC.
* D-Alanine <=> D-Alanyl-D-alanine. ATP + 2 D-Alanine <=> ADP + Orthophosphate + D-Alanyl-D-alanine (R01150, EC 6.3.2.4). Catalysed by D-alanine-D-alanine ligase: ddlB (ERCIPSTX3056_387).
* 3-Sulfinylpyruvate <=> 3-Sulfino-L-alanine. 3-Sulfino-L-alanine + 2-Oxoglutarate <=> 3-Sulfinylpyruvate + L-Glutamate (R02619, EC 2.6.1.1). Catalysed by aspartate aminotransferase: aspC.
* L-Cysteine + [Enzyme]-cysteine <=> [Enzyme]-S-sulfanylcysteine. [Enzyme]-cysteine + L-Cysteine <=> [Enzyme]-S-sulfanylcysteine + L-Alanine (R07460, EC 2.8.1.7). Catalysed by cysteine desulfurase: iscS (ERCIPSTX3056_067).
* Mercaptopyruvate <=> L-Cysteine. L-Cysteine + 2-Oxoglutarate <=> Mercaptopyruvate + Glutamate (R00896, EC 2.6.1.1). Catalysed by aspartate aminotransferase: aspC.
* Phosphoenolpyruvate <=> Pyruvate. Nucleoside triphosphate + Pyruvate <=> NDP + Phosphoenolpyruvate (R02320, EC 2.7.1.40). Catalysed by pyruvate kinase: pykF.
* 2-Oxoglutarate <=> Succinyl-CoA. 2-Oxoglutarate + CoA + NAD+ <=> Succinyl-CoA + CO2 + NADH + H+ (R08549, EC 1.2.1.105). Catalysed by 2-oxoglutarate dehydrogenase E1 component: sucA; dihydrolipoyl dehydrogenase: lpdA; 2-oxoglutarate dehydrogenase E2 component (dihydrolipoamide succinyltransferase): sucB.
* GDP <=> GTP. GTP + Pyruvate <=> GDP + Phosphoenolpyruvate (R00430, EC 2.7.1.40). Catalysed by pyruvate kinase: pykF.
* Dihydrofolate <=> Folate. Dihydrofolate + NAD+ <=> Folate + NADH + H+ (R02235, EC 1.5.1.3). Catalysed by dihydrofolate reductase: folA.
* Folate <=> Tetrahydrofolate. Tetrahydrofolate + 2 NAD+ <=> Folate + 2 NADH + 2 H+ (R00937, EC 1.5.1.3). Catalysed by dihydrofolate reductase: folA.
* Tetrahydrofolate <=> 10-Formyltetrahydrofolate. 10-Formyltetrahydrofolate + H2O <=> Formate + Tetrahydrofolate (R00944, EC 3.5.1.10). Catalysed by formyltetrahydrofolate deformylase: purU (ERCIPSTX3056_564).
* Tetrahydrofolate <=> 10-Formyltetrahydrofolate. L-Methionyl-tRNA + 10-Formyltetrahydrofolate <=> Tetrahydrofolate + N-Formylmethionyl-tRNA (R03940, EC 2.1.2.9). Catalysed by methionyl-tRNA formyltransferase: fmt (ERCIPSTX3056_093).
* Tetrahydrofolate <=> 5,10-Methenyltetrahydrofolate. 5'-Phosphoribosylglycinamide + 5,10-Methenyltetrahydrofolate + H2O <=> 5'-Phosphoribosyl-N-formylglycinamide + Tetrahydrofolate (R04326, EC 2.1.2.2). Catalysed by phosphoribosylglycinamide formyltransferase 1: purN.
* Folate <=> Tetrahydrofolate. Tetrahydrofolate + 2 NADP+ <=> Folate + 2 NADPH + 2 H+ (R00940, EC 1.5.1.3). Catalysed by dihydrofolate reductase: folA.
* Dihydrofolate <=> Folate. Dihydrofolate + NADP+ <=> Folate + NADPH + H+ (R02236, EC 1.5.1.3). Catalysed by dihydrofolate reductase: folA.
* P1,P4-Bis(5'-adenosyl)tetraphosphate <=> ADP. P1,P4-Bis(5'-adenosyl)tetraphosphate + H2O <=> 2 ADP (R00125, EC 3.6.1.41). Catalysed by bis(5'-nucleosyl)-tetraphosphatase (symmetrical): apaH (ERCIPSTX3056_006).
* dATP <=> dADP. dATP + Pyruvate <=> dADP + Phosphoenolpyruvate (R01138, EC 2.7.1.40). Catalysed by pyruvate kinase: pykF.
* dADP <=> dAMP. ATP + dAMP <=> ADP + dADP (R01547, EC 2.7.4.3). Catalysed by adenylate kinase: adk.
* Dimethylallyl diphosphate <=> tRNA containing 6-isopentenyladenosine. Dimethylallyl diphosphate + tRNA adenine <=> Diphosphate + tRNA containing 6-isopentenyladenosine (R01122, EC 2.5.1.75). Catalysed by tRNA dimethylallyltransferase: miaA (ERCIPSTX3056_431).
* D-Fructose 1-phosphate <=> Glycerone phosphate. D-Fructose 1-phosphate <=> Glycerone phosphate + D-Glyceraldehyde (R02568, EC 4.1.2.13). Catalysed by fructose-bisphosphate aldolase, class II: fbaA.
* D-Fructose 1-phosphate <=> D-Fructose 1,6-bisphosphate. ATP + D-Fructose 1-phosphate <=> ADP + D-Fructose 1,6-bisphosphate (R13203, EC 2.7.1.56). Catalysed by 1-phosphofructokinase: fruK (ERCIPSTX3056_372).
* D-Fructose <=> D-Fructose 1-phosphate. Protein N(pi)-phospho-L-histidine + D-Fructose <=> Protein histidine + D-Fructose 1-phosphate (R03232, EC 2.7.1.202). Catalysed by fructose PTS system EIIBC or EIIC component: fruA (ERCIPSTX3056_373).
* CMP <=> Cytidine. CMP + H2O <=> Cytidine + Orthophosphate (R00511, EC 3.1.3.-). Catalysed by pyrimidine 5'-nucleotidase: yjjG (ERCIPSTX3056_348).
* CMP <=> Cytidine. ATP + Cytidine <=> ADP + CMP (R00513, EC 2.7.1.48). Catalysed by uridine kinase: udk (ERCIPSTX3056_416).
* CMP <=> Cytidine. UTP + Cytidine <=> UDP + CMP (R00516). Catalysed by uridine kinase: udk.
* CMP <=> Cytidine. GTP + Cytidine <=> GDP + CMP (R00517, EC 2.7.1.48). Catalysed by uridine kinase: udk.
* CMP <=> Cytidine. dATP + Cytidine <=> dADP + CMP (R01548). Catalysed by uridine kinase: udk.
* CMP <=> Cytidine. dGTP + Cytidine <=> dGDP + CMP (R02091). Catalysed by uridine kinase: udk.
* CMP <=> Cytidine. dCTP + Cytidine <=> dCDP + CMP (R02371). Catalysed by uridine kinase: udk.
* CMP <=> Cytidine. dUTP + Cytidine <=> dUDP + CMP (R02372). Catalysed by uridine kinase: udk.
* CDP <=> CMP. ATP + CMP <=> ADP + CDP (R00512, EC 2.7.4.25). Catalysed by CMP/dCMP kinase: cmk (ERCIPSTX3056_663).
* dUDP <=> dUMP. ATP + dUMP <=> ADP + dUDP (R02098, EC 2.7.4.9). Catalysed by dTMP kinase: tmk.
* L-Serine <=> 5,10-Methylenetetrahydromethanopterin. L-Serine + 5,6,7,8-Tetrahydromethanopterin <=> 5,10-Methylenetetrahydromethanopterin + Glycine + H2O (R09099, EC 2.1.2.1). Catalysed by glycine hydroxymethyltransferase: glyA.
* Uroporphyrinogen I <=> Coproporphyrinogen I. Uroporphyrinogen I <=> Coproporphyrinogen I + 4 CO2 (R04972, EC 4.1.1.37). Catalysed by uroporphyrinogen decarboxylase: hemE.
* Heme <=> Heme O. Heme + H2O + trans,trans-Farnesyl diphosphate <=> Heme O + Diphosphate (R07411, EC 2.5.1.141). Catalysed by heme o synthase: cyoE (ERCIPSTX3056_549).
* alpha-D-Ribose 1-phosphate <=> D-Ribose 5-phosphate (R01057, EC 5.4.2.2). Catalysed by phosphoglucomutase: pgm.
* UMP <=> Uridine. UMP + H2O <=> Uridine + Orthophosphate (R00963, EC 3.1.3.-). Catalysed by pyrimidine 5'-nucleotidase: yjjG.
* UMP <=> Uridine. UTP + Uridine <=> UDP + UMP (R00967). Catalysed by uridine kinase: udk.
* UMP <=> Uridine. GTP + Uridine <=> GDP + UMP (R00968, EC 2.7.1.48). Catalysed by uridine kinase: udk.
* UMP <=> Uridine. ITP + Uridine <=> IDP + UMP (R00970). Catalysed by uridine kinase: udk.
* UMP <=> Uridine. dGTP + Uridine <=> dGDP + UMP (R01880). Catalysed by uridine kinase: udk.
* UMP <=> Uridine. dTTP + Uridine <=> dTDP + UMP (R02097). Catalysed by uridine kinase: udk.
* UMP <=> Uridine. dCTP + Uridine <=> dCDP + UMP (R02327). Catalysed by uridine kinase: udk.
* UMP <=> Uridine. dUTP + Uridine <=> dUDP + UMP (R02332). Catalysed by uridine kinase: udk.
* Thiamin diphosphate <=> Thiamin triphosphate. Thiamin diphosphate + ADP <=> Thiamin triphosphate + AMP (R11319, EC 2.7.4.3). Catalysed by adenylate kinase: adk.
* Inositol 1-phosphate <=> myo-Inositol. Inositol 1-phosphate + H2O <=> myo-Inositol + Orthophosphate (R01185, EC 3.1.3.25). Catalysed by myo-inositol-1(or 4)-monophosphatase: suhB.
* 2-Polyprenyl-6-methoxyphenol <=> 2-Polyprenyl-6-methoxy-1,4-benzoquinone. 2-Polyprenyl-6-methoxyphenol + Oxygen <=> 2-Polyprenyl-6-methoxy-1,4-benzoquinone + H2O (R08773, EC 1.14.13.-). Catalysed by 2-octaprenyl-6-methoxyphenol hydroxylase: ubiH.
* 2-Polyprenyl-6-methoxy-1,4-benzoquinone <=> 2-Polyprenyl-3-methyl-6-methoxy-1,4-benzoquinone. 2-Polyprenyl-6-methoxy-1,4-benzoquinone + S-Adenosyl-L-methionine <=> 2-Polyprenyl-3-methyl-6-methoxy-1,4-benzoquinone + S-Adenosyl-L-homocysteine (R08774). Catalysed by demethylmenaquinone methyltransferase / 2-methoxy-6-polyprenyl-1,4-benzoquinol methylase: ubiE.
* 2-Polyprenyl-3-methyl-6-methoxy-1,4-benzoquinone <=> 2-Polyprenyl-3-methyl-5-hydroxy-6-methoxy-1,4-benzoquinone. 2-Polyprenyl-3-methyl-6-methoxy-1,4-benzoquinone + Reduced acceptor + Oxygen <=> 2-Polyprenyl-3-methyl-5-hydroxy-6-methoxy-1,4-benzoquinone + Acceptor + H2O (R08775, EC 1.14.13.-). Catalysed by 3-demethoxyubiquinol 3-hydroxylase: ubiF.
* Links Ubiquinol and Ubiquinone. 2 Ubiquinol + Oxygen + 8 H+ <=> 2 Ubiquinone + 2 H2O + 8 H+ (R11335, EC 7.1.1.3). Catalysed by cytochrome o ubiquinol oxidase subunit II: cyoA (ERCIPSTX3056_545); cytochrome o ubiquinol oxidase subunit I: cyoB (ERCIPSTX3056_546).
* meso-2,6-Diaminoheptanedioate <=> UDP-N-acetylmuramoyl-L-alanyl-gamma-D-glutamyl-meso-2,6-diaminopimelate. ATP + UDP-N-acetylmuramoyl-L-alanyl-D-glutamate + meso-2,6-Diaminoheptanedioate <=> ADP + Orthophosphate + UDP-N-acetylmuramoyl-L-alanyl-gamma-D-glutamyl-meso-2,6-diaminopimelate (R02788, EC 6.3.2.13). Catalysed by UDP-N-acetylmuramoyl-L-alanyl-D-glutamate--2,6-diaminopimelate ligase: murE (ERCIPSTX3056_380).
* UDP-N-acetylmuramoyl-L-alanyl-gamma-D-glutamyl-meso-2,6-diaminopimelate <=> UDP-N-acetylmuramoyl-L-alanyl-D-glutamyl-6-carboxy-L-lysyl-D-alanyl-D-alanine. ATP + UDP-N-acetylmuramoyl-L-alanyl-gamma-D-glutamyl-meso-2,6-diaminopimelate + D-Alanyl-D-alanine <=> ADP + Orthophosphate + UDP-N-acetylmuramoyl-L-alanyl-D-glutamyl-6-carboxy-L-lysyl-D-alanyl-D-alanine (R04617, EC 6.3.2.10). Catalysed by UDP-N-acetylmuramoyl-tripeptide--D-alanyl-D-alanine ligase: murF (ERCIPSTX3056_381).
* UDP-N-acetylmuramoyl-L-alanyl-D-glutamyl-6-carboxy-L-lysyl-D-alanyl-D-alanine <=> Undecaprenyl-diphospho-N-acetylmuramoyl-L-alanyl-D-glutamyl-meso-2,6-diaminopimeloyl-D-alanyl-D-alanine. UDP-N-acetylmuramoyl-L-alanyl-D-glutamyl-6-carboxy-L-lysyl-D-alanyl-D-alanine + di-trans,poly-cis-Undecaprenyl phosphate <=> UMP + Undecaprenyl-diphospho-N-acetylmuramoyl-L-alanyl-D-glutamyl-meso-2,6-diaminopimeloyl-D-alanyl-D-alanine (R05630, EC 2.7.8.13). Catalysed by phospho-N-acetylmuramoyl-pentapeptide-transferase: mraY (ERCIPSTX3056_382).
* Undecaprenyl-diphospho-N-acetylmuramoyl-L-alanyl-D-glutamyl-meso-2,6-diaminopimeloyl-D-alanyl-D-alanine <=> Undecaprenyl-diphospho-N-acetylmuramoyl-(N-acetylglucosamine)-L-alanyl-D-glutamyl-meso-2,6-diaminopimeloyl-D-alanyl-D-alanine. Undecaprenyl-diphospho-N-acetylmuramoyl-L-alanyl-D-glutamyl-meso-2,6-diaminopimeloyl-D-alanyl-D-alanine + UDP-N-acetyl-alpha-D-glucosamine <=> Undecaprenyl-diphospho-N-acetylmuramoyl-(N-acetylglucosamine)-L-alanyl-D-glutamyl-meso-2,6-diaminopimeloyl-D-alanyl-D-alanine + UDP (R05032, EC 2.4.1.227). Catalysed by UDP-N-acetylglucosamine--N-acetylmuramyl-(pentapeptide) pyrophosphoryl-undecaprenol N-acetylglucosamine transferase: murG (ERCIPSTX3056_385).
* NAD+ <=> NADP+. ATP + NAD+ <=> ADP + NADP+ (R00104, EC 2.7.1.23). Catalysed by NAD+ kinase: nadK (ERCIPSTX3056_472).
* dGDP <=> dGTP. dGTP + Pyruvate <=> dGDP + Phosphoenolpyruvate (R01858, EC 2.7.1.40). Catalysed by pyruvate kinase: pykF.
* dGDP <=> dGMP. ATP + dGMP <=> ADP + dGDP (R02090, EC 2.7.4.8). Catalysed by guanylate kinase: gmk.
* dCDP <=> dCMP. ATP + dCMP <=> ADP + dCDP (R01665, EC 2.7.4.25). Catalysed by CMP/dCMP kinase: cmk.
* L-Alanine <=> D-Alanine (R00401, EC 5.1.1.1). Catalysed by alanine racemase: dadX (ERCIPSTX3056_076).
* D-Gluconic acid <=> 6-Phospho-D-gluconate. ATP + D-Gluconic acid <=> ADP + 6-Phospho-D-gluconate (R01737, EC 2.7.1.12). Catalysed by gluconokinase: gntK (ERCIPSTX3056_028).
* O-Phospho-L-serine <=> L-Cysteine. O-Phospho-L-serine + Hydrogen sulfide <=> L-Cysteine + Orthophosphate (R07274, EC 2.5.1.47). Catalysed by cysteine synthase: cysK.
* Thymidine <=> dTMP. ATP + Thymidine <=> ADP + dTMP (R01567, EC 2.7.1.21). Catalysed by thymidine kinase: tdk (ERCIPSTX3056_129).
* Thymidine <=> dTMP. dTMP + H2O <=> Thymidine + Orthophosphate (R01569, EC 3.1.3.-). Catalysed by pyrimidine 5'-nucleotidase: yjjG.
* 7,8-Diaminononanoate <=> 8-Amino-7-(carboxyamino)nonanoate. 7,8-Diaminononanoate + CO2 <=> 8-Amino-7-(carboxyamino)nonanoate (R12933, EC 6.3.3.3). Catalysed by dethiobiotin synthetase: bioD.
* Biotin <=> Biotinyl-5'-AMP. ATP + Biotin <=> Diphosphate + Biotinyl-5'-AMP (R01074, EC 6.3.4.15). Catalysed by BirA family transcriptional regulator, biotin operon repressor / biotin---[acetyl-CoA-carboxylase] ligase: birA (ERCIPSTX3056_318).
* Biotinyl-5'-AMP <=> Holo-[carboxylase]. Biotinyl-5'-AMP + Apo-[carboxylase] <=> AMP + Holo-[carboxylase] (R05145, EC 6.3.4.15). Catalysed by BirA family transcriptional regulator, biotin operon repressor / biotin---[acetyl-CoA-carboxylase] ligase: birA.
* Tetrahydrobiopterin <=> 7,8-Dihydrobiopterin. Tetrahydrobiopterin + NADP+ <=> 7,8-Dihydrobiopterin + NADPH + H+ (R11765, EC 1.5.1.3). Catalysed by dihydrofolate reductase: folA.
* Reduced FMN <=> Prenylated FMNH2. Dimethylallyl phosphate + Reduced FMN <=> Prenylated FMNH2 + Orthophosphate (R11225, EC 2.5.1.129). Catalysed by flavin prenyltransferase: ubiX.
* Propanoate <=> Propanoyl phosphate. ATP + Propanoate <=> ADP + Propanoyl phosphate (R01353, EC 2.7.2.1). Catalysed by acetate kinase: ackA.
* D-Tagatose 6-phosphate <=> D-Tagatose 1,6-bisphosphate. D-Tagatose 6-phosphate + ATP <=> D-Tagatose 1,6-bisphosphate + ADP (R03236, EC 2.7.1.11). Catalysed by 6-phosphofructokinase 1: pfkA.
* D-Tagatose 6-phosphate <=> D-Tagatose 1,6-bisphosphate. CTP + D-Tagatose 6-phosphate <=> CDP + D-Tagatose 1,6-bisphosphate (R03237, EC 2.7.1.11). Catalysed by 6-phosphofructokinase 1: pfkA.
* D-Tagatose 6-phosphate <=> D-Tagatose 1,6-bisphosphate. UTP + D-Tagatose 6-phosphate <=> UDP + D-Tagatose 1,6-bisphosphate (R03238, EC 2.7.1.11). Catalysed by 6-phosphofructokinase 1: pfkA.
* D-Tagatose 6-phosphate <=> D-Tagatose 1,6-bisphosphate. ITP + D-Tagatose 6-phosphate <=> IDP + D-Tagatose 1,6-bisphosphate (R03239, EC 2.7.1.11). Catalysed by 6-phosphofructokinase 1: pfkA.
* myo-Inositol 4-phosphate <=> myo-Inositol. myo-Inositol 4-phosphate + H2O <=> myo-Inositol + Orthophosphate (R01186, EC 3.1.3.25). Catalysed by myo-inositol-1(or 4)-monophosphatase: suhB.
* 3'-Phosphoadenylyl sulfate <=> Adenylyl sulfate. 3'-Phosphoadenylyl sulfate + H2O <=> Adenylyl sulfate + Orthophosphate (R00508, EC 3.1.3.7). Catalysed by 3'(2'), 5'-bisphosphate nucleotidase: cysQ (ERCIPSTX3056_622).
* sn-Glycerol 3-phosphate <=> Glycerone phosphate. sn-Glycerol 3-phosphate + NAD+ <=> Glycerone phosphate + NADH + H+ (R00842, EC 1.1.1.94). Catalysed by glycerol-3-phosphate dehydrogenase (NAD(P)+): gpsA (ERCIPSTX3056_046).
* sn-Glycerol 3-phosphate <=> Glycerone phosphate. sn-Glycerol 3-phosphate + NADP+ <=> Glycerone phosphate + NADPH + H+ (R00844, EC 1.1.1.94). Catalysed by glycerol-3-phosphate dehydrogenase (NAD(P)+): gpsA.
* CDP-diacylglycerol <=> Phosphatidylglycerophosphate. CDP-diacylglycerol + sn-Glycerol 3-phosphate <=> CMP + Phosphatidylglycerophosphate (R01801, EC 2.7.8.5). Catalysed by CDP-diacylglycerol---glycerol-3-phosphate 3-phosphatidyltransferase: pgsA (ERCIPSTX3056_451).
* Phosphatidylglycerophosphate <=> Phosphatidylglycerol. Phosphatidylglycerophosphate + H2O <=> Phosphatidylglycerol + Orthophosphate (R02029, EC 3.1.3.27). Catalysed by phosphatidylglycerophosphatase B: pgpB (ERCIPSTX3056_412).
* Cardiolipin <=> Phosphatidylglycerol. 2 Phosphatidylglycerol <=> Cardiolipin + Glycerol (R07390, EC 2.7.8.-). Catalysed by cardiolipin synthase A/B: clsA (ERCIPSTX3056_458).
* D-Glucose 6-phosphate <=> D-Fructose 6-phosphate (R00771, EC 5.3.1.9). Catalysed by glucose-6-phosphate isomerase: pgi.
* Cys-Gly <=> Glycine + L-Cysteine. Cys-Gly + H2O <=> L-Cysteine + Glycine (R00899, EC 3.4.11.1). Catalysed by leucyl aminopeptidase: pepA (ERCIPSTX3056_598).
* R-S-Cysteinylglycine <=> S-Substituted L-cysteine. R-S-Cysteinylglycine + H2O <=> S-Substituted L-cysteine + Glycine (R04951, EC 3.4.11.1). Catalysed by leucyl aminopeptidase: pepA.
* L-Asparagine <=> L-Aspartate. L-Asparagine + H2O <=> L-Aspartate + Ammonia (R00485, EC 3.5.1.1). Catalysed by L-asparaginase: ansA (ERCIPSTX3056_019).
* ITP <=> IDP. ATP + IDP <=> ADP + ITP (R00722, EC 2.7.4.6). Catalysed by nucleoside-diphosphate kinase: ndk.
* Deoxycytidine <=> dCMP. dCMP + H2O <=> Deoxycytidine + Orthophosphate (R01664, EC 3.1.3.-). Catalysed by pyrimidine 5'-nucleotidase: yjjG.
* (R)-S-Lactoylglutathione <=> (R)-Lactate. (R)-S-Lactoylglutathione + H2O <=> Glutathione + (R)-Lactate (R01736, EC 3.1.2.6). Catalysed by hydroxyacylglutathione hydrolase: gloB (ERCIPSTX3056_483).
* Deoxyuridine <=> dUMP. ATP + Deoxyuridine <=> ADP + dUMP (R02099, EC 2.7.1.21). Catalysed by thymidine kinase: tdk.
* Deoxyuridine <=> dUMP. dUMP + H2O <=> Deoxyuridine + Orthophosphate (R02102, EC 3.1.3.-). Catalysed by pyrimidine 5'-nucleotidase: yjjG.
* beta-D-Fructose 6-phosphate <=> alpha-D-Glucose 6-phosphate. alpha-D-Glucose 6-phosphate <=> beta-D-Fructose 6-phosphate (R02740, EC 5.3.1.9). Catalysed by glucose-6-phosphate isomerase: pgi.
* 3-Oxoacyl-[acyl-carrier protein] <=> (3R)-3-Hydroxyacyl-[acyl-carrier protein]. (3R)-3-Hydroxyacyl-[acyl-carrier protein] + NADP+ <=> 3-Oxoacyl-[acyl-carrier protein] + NADPH + H+ (R02767, EC 1.1.1.100). Catalysed by 3-oxoacyl-[acyl-carrier protein] reductase: fabG.
* (3R)-3-Hydroxyacyl-[acyl-carrier protein] <=> trans-2,3-Dehydroacyl-[acyl-carrier protein]. (3R)-3-Hydroxyacyl-[acyl-carrier protein] <=> trans-2,3-Dehydroacyl-[acyl-carrier protein] + H2O (R10208, EC 4.2.1.59). Catalysed by 3-hydroxyacyl-[acyl-carrier protein] dehydratase / trans-2-decenoyl-[acyl-carrier protein] isomerase: fabA; 3-hydroxyacyl-[acyl-carrier-protein] dehydratase: fabZ.
* UDP-N-acetylmuramoyl-L-alanine <=> UDP-N-acetylmuramoyl-L-alanyl-D-glutamate. ATP + UDP-N-acetylmuramoyl-L-alanine + D-Glutamate <=> ADP + Orthophosphate + UDP-N-acetylmuramoyl-L-alanyl-D-glutamate (R02783, EC 6.3.2.9). Catalysed by UDP-N-acetylmuramoylalanine--D-glutamate ligase: murD (ERCIPSTX3056_383).
* UDP-N-acetylmuramoyl-L-alanyl-gamma-D-glutamyl-L-lysine <=> UDPMurNAc(oyl-L-Ala-D-gamma-Glu-L-Lys-D-Ala-D-Ala). ATP + UDP-N-acetylmuramoyl-L-alanyl-gamma-D-glutamyl-L-lysine + D-Alanyl-D-alanine <=> ADP + Orthophosphate + UDPMurNAc(oyl-L-Ala-D-gamma-Glu-L-Lys-D-Ala-D-Ala) (R04573, EC 6.3.2.10). Catalysed by UDP-N-acetylmuramoyl-tripeptide--D-alanyl-D-alanine ligase: murF.
* UDPMurNAc(oyl-L-Ala-D-gamma-Glu-L-Lys-D-Ala-D-Ala) <=> MurAc(oyl-L-Ala-D-gamma-Glu-L-Lys-D-Ala-D-Ala)-diphospho-undecaprenol. UDPMurNAc(oyl-L-Ala-D-gamma-Glu-L-Lys-D-Ala-D-Ala) + di-trans,poly-cis-Undecaprenyl phosphate <=> UMP + MurAc(oyl-L-Ala-D-gamma-Glu-L-Lys-D-Ala-D-Ala)-diphospho-undecaprenol (R05629, EC 2.7.8.13). Catalysed by phospho-N-acetylmuramoyl-pentapeptide-transferase: mraY.
* MurAc(oyl-L-Ala-D-gamma-Glu-L-Lys-D-Ala-D-Ala)-diphospho-undecaprenol <=> Undecaprenyl-diphospho-N-acetylmuramoyl-(N-acetylglucosamine)-L-alanyl-gamma-D-glutamyl-L-lysyl-D-alanyl-D-alanine. MurAc(oyl-L-Ala-D-gamma-Glu-L-Lys-D-Ala-D-Ala)-diphospho-undecaprenol + UDP-N-acetyl-alpha-D-glucosamine <=> Undecaprenyl-diphospho-N-acetylmuramoyl-(N-acetylglucosamine)-L-alanyl-gamma-D-glutamyl-L-lysyl-D-alanyl-D-alanine + UDP (R05662, EC 2.4.1.227). Catalysed by UDP-N-acetylglucosamine--N-acetylmuramyl-(pentapeptide) pyrophosphoryl-undecaprenol N-acetylglucosamine transferase: murG.
* Pantetheine <=> Pantetheine 4'-phosphate. ATP + Pantetheine <=> ADP + Pantetheine 4'-phosphate (R02971, EC 2.7.1.33). Catalysed by type I pantothenate kinase: coaA.
* UDP-N-acetylmuramoyl-L-alanine <=> UDP-N-acetylmuramate. ATP + UDP-N-acetylmuramate + L-Alanine <=> ADP + Orthophosphate + UDP-N-acetylmuramoyl-L-alanine (R03193, EC 6.3.2.8). Catalysed by UDP-N-acetylmuramate--alanine ligase: murC (ERCIPSTX3056_386).
* L-Selenocysteine <=> L-Alanine + Hydrogen selenide. L-Selenocysteine + Reduced acceptor <=> Hydrogen selenide + L-Alanine + Acceptor (R03599, EC 4.4.1.16). Catalysed by cysteine desulfurase / selenocysteine lyase: sufS (ERCIPSTX3056_530).
* Glutaminyl-tRNA <=> L-Glutamine. ATP + L-Glutamine + tRNA(Gln) <=> AMP + Diphosphate + Glutaminyl-tRNA (R03652, EC 6.1.1.18). Catalysed by glutaminyl-tRNA synthetase: glnS (ERCIPSTX3056_353).
* L-Selenomethionine <=> Selenomethionyl-tRNA(Met). ATP + L-Selenomethionine + tRNA(Met) <=> AMP + Diphosphate + Selenomethionyl-tRNA(Met) (R04773, EC 6.1.1.10). Catalysed by methionyl-tRNA synthetase: metG (ERCIPSTX3056_578).
* Reduced riboflavin <=> Riboflavin. Reduced riboflavin + NADP+ <=> Riboflavin + NADPH + H+ (R05707, EC 1.5.1.41). Catalysed by NAD(P)H-flavin reductase: fre.
* Reduced riboflavin <=> Riboflavin. Reduced riboflavin + NAD+ <=> Riboflavin + NADH + H+ (R09750, EC 1.5.1.41). Catalysed by NAD(P)H-flavin reductase: fre.
* (S)-2-Aminobutanoate <=> gamma-L-Glutamyl-L-2-aminobutyrate. ATP + L-Glutamate + (S)-2-Aminobutanoate <=> ADP + Orthophosphate + gamma-L-Glutamyl-L-2-aminobutyrate (R10993, EC 6.3.2.2). Catalysed by glutamate---cysteine ligase: gshA.
* gamma-L-Glutamyl-L-2-aminobutyrate <=> Ophthalmate. ATP + gamma-L-Glutamyl-L-2-aminobutyrate + Glycine <=> ADP + Orthophosphate + Ophthalmate (R10994, EC 6.3.2.3). Catalysed by glutathione synthase: gshB.
* Acyl-[acyl-carrier protein] + Malonyl-[acyl-carrier protein] <=> 3-Oxoacyl-[acyl-carrier protein] + CO2 + Acyl-carrier protein (R02768, EC 2.3.1.41). Catalysed by 3-oxoacyl-[acyl-carrier-protein] synthase I: fabB.

## Other genes on the map
* atpB (ERCIPSTX3056_027): ATP synthase subunit a [K02108]
* atpF (ERCIPSTX3056_025): ATP synthase subunit b [K02109]
* atpE (ERCIPSTX3056_026): ATP synthase subunit c [K02110]
* atpA (ERCIPSTX3056_023): ATP synthase subunit alpha [K02111; EC 7.1.2.2, 7.2.2.1]
* atpD (ERCIPSTX3056_021): ATP synthase subunit beta [K02112; EC 7.1.2.2, 7.2.2.1]
* atpH (ERCIPSTX3056_024): ATP synthase subunit delta [K02113]
* atpC (ERCIPSTX3056_020): ATP synthase epsilon chain [K02114]
* atpG (ERCIPSTX3056_022): ATP synthase gamma chain [K02115]
* cyoC (ERCIPSTX3056_547): Cytochrome bo(3) ubiquinol oxidase subunit 3 [K02299]
* cyoD (ERCIPSTX3056_548): Cytochrome bo(3) ubiquinol oxidase subunit 4 [K02300]
* rfaC (ERCIPSTX3056_560): Lipopolysaccharide heptosyltransferase 1 [K02841; EC 2.4.99.23]
* rfaF (ERCIPSTX3056_559): ADP-heptose--LPS heptosyltransferase 2 [K02843; EC 2.4.99.24]
* ERCIPSTX3056_169: Glycosyl transferase group 1 family protein [K02844; EC 2.4.1.-]

Name of this pathway: Metabolic pathways - Candidatus Erwinia haradaeae
KEGG pathway ehd01100
